Glycolysis/gluconeogenesis in Morganella morganii
Subsystem of Morganella_morganii_subsp_morganii_KT (opencobra/cobratoolbox), a genome-scale metabolic model of Morganella morganii. It holds 27 reactions and 32 genes.

reaction | equation | compartment | EC | gene rule | PMID
ACS: acetyl-CoA synthetase | CoA + ATP + acetate => Acetyl-CoA + AMP + Diphosphate | cytosol | 6.2.1.1 | 1124991.3.peg.816 | -
PDHbr: pyruvate dehydrogenase (dihydrolipoamide) reversible | CoA + S-Acetyldihydrolipoamide <=> Acetyl-CoA + dihydrolipoamide | cytosol | 2.3.1.12, 2.3.1.168 | g.24411.CDS.3151 | -
ALCD2x: alcohol dehydrogenase (ethanol) | NAD+ + ethanol <=> H+ + NADH + acetaldehyde | cytosol | 1.1.1.1, 1.1.1.71 | (g.24411.CDS.2990 or g.24411.CDS.3285 or g.24411.CDS.2031) or (g.24411.CDS.2990 or g.24411.CDS.3285 or g.24411.CDS.2031) | -
THMPPC: Thiamin diphosphate carboxylase | Thiamine diphosphate + acetaldehyde <=> Hydroxy ethyl Thiamin diphosphate | cytosol | - | g.24411.CDS.2791 or g.24411.CDS.2791 | -
ENO: enolase | D-Glycerate 2-phosphate <=> H2O + Phosphoenolpyruvate | cytosol | 4.2.1.11 | 1124991.3.peg.1062 | -
PYK: pyruvate kinase | H+ + ADP + Phosphoenolpyruvate => ATP + pyruvate | cytosol | 2.7.1.40 | g.24411.CDS.2943 or g.24411.CDS.18 | -
LDH_L: L-lactate dehydrogenase | NAD+ + (S)-lactate <=> H+ + NADH + pyruvate | cytosol | 1.1.1.27 | g.24411.CDS.1195 or g.24411.CDS.1195 | -
PDHa: pyruvate dehydrogenase (lipoamide) | H+ + lipoamide + pyruvate => CO2 + S-Acetyldihydrolipoamide | cytosol | 1.2.4.1 | - | -
PPS: phosphoenolpyruvate synthase | H2O + ATP + pyruvate => 2 H+ + phosphate + AMP + Phosphoenolpyruvate | cytosol | 2.7.9.2 | g.24411.CDS.182 | -
FRUK: fructose-1-phosphate kinase | ATP + D-Fructose 1-phosphate => H+ + ADP + D-Fructose 1,6-bisphosphate | cytosol | 2.7.1.56 | 1124991.3.peg.2919 | -
FBA: fructose-bisphosphate aldolase | D-Fructose 1,6-bisphosphate <=> Dihydroxyacetone phosphate + Glyceraldehyde 3-phosphate | cytosol | 4.1.2.13 | 1124991.3.peg.1046 or 1124991.3.peg.179 or 1124991.3.peg.491 | -
TPI: triose-phosphate isomerase | Dihydroxyacetone phosphate <=> Glyceraldehyde 3-phosphate | cytosol | 5.3.1.1 | 1124991.3.peg.1651 | -
GAPD: glyceraldehyde-3-phosphate dehydrogenase | NAD+ + phosphate + Glyceraldehyde 3-phosphate <=> H+ + NADH + 3-Phospho-D-glyceroyl phosphate | cytosol | 1.2.1.12, 1.2.1.59 | 1124991.3.peg.681 | -
ACYP: acylphosphatase | H2O + 3-Phospho-D-glyceroyl phosphate => H+ + phosphate + 3-Phospho-D-glycerate | cytosol | 3.6.1.7 | g.24411.CDS.41 | -
PGK: phosphoglycerate kinase | ATP + 3-Phospho-D-glycerate <=> ADP + 3-Phospho-D-glyceroyl phosphate | cytosol | 2.7.2.3 | 1124991.3.peg.1047 | -
PGM: phosphoglycerate mutase | D-Glycerate 2-phosphate <=> 3-Phospho-D-glycerate | cytosol | 5.4.2.1, 5.4.2.11, 5.4.2.12 | 1124991.3.peg.2067 or 1124991.3.peg.799 | -
FBP: fructose-bisphosphatase | H2O + D-Fructose 1,6-bisphosphate => phosphate + D-Fructose 6-phosphate | cytosol | 3.1.3.11 | 1124991.3.peg.82 | -
G6PI3: beta-D-Glucose 6-phosphate ketol-isomerase | beta-D-glucose 6-phosphate <=> D-Fructose 6-phosphate | cytosol | 5.3.1.9 | g.24411.CDS.3275 | -
PFK: phosphofructokinase | ATP + D-Fructose 6-phosphate => H+ + ADP + D-Fructose 1,6-bisphosphate | cytosol | 2.7.1.11 | 1124991.3.peg.1652 | -
PGI: glucose-6-phosphate isomerase | D-Glucose 6-phosphate <=> D-Fructose 6-phosphate | cytosol | 5.3.1.9 | 1124991.3.peg.3116 | -
G1PP: Glucose-1-phosphatase | H2O + D-Glucose 1-phosphate <=> phosphate + D-glucose | cytosol | 3.1.3.10 | g.24411.CDS.3340 | -
GALM1r: aldose 1-epimerase (glucose), reversible | beta D-glucose <=> D-glucose | cytosol | - | g.24411.CDS.3556 | -
HEX1: hexokinase (D-glucose:ATP) | ATP + D-glucose => H+ + ADP + D-Glucose 6-phosphate | cytosol | 2.7.1.1, 2.7.1.2 | - | -
G6PI: alpha-D-Glucose 6-phosphate ketol-isomerase | D-Glucose 6-phosphate <=> beta-D-glucose 6-phosphate | cytosol | 5.1.3.15, 5.3.1.9 | g.24411.CDS.3275 | -
PGMT: phosphoglucomutase | D-Glucose 1-phosphate <=> D-Glucose 6-phosphate | cytosol | 5.4.2.2, 5.4.2.5, 5.4.2.8 | g.24411.CDS.745 | -
PEPCK: Phosphoenolpyruvate carboxykinase (GTP) | GTP + Oxaloacetate => CO2 + Phosphoenolpyruvate + GDP | cytosol | - | g.24411.CDS.1139 | -
PFK_2: Phosphofructokinase | ATP + D-Tagatose 6-phosphate => H+ + ADP + D-Tagatose 1,6-biphosphate | cytosol | 2.7.1.11, 2.7.1.144, 2.7.1.56 | (g.24411.CDS.2683 and unknown gene) or g.24411.CDS.1054 or g.24411.CDS.3410 | -